A KEGG organism pathway
Organism: Nipponia nippon (crested ibis) (Eukaryotes > Animals > Birds > other Neoaves) (part 3 of 13)
The steps and any description are KEGG's general ones. This genome's genes are matched to them by orthology.

[Reaction sequence 20]
Step 5: Succinate <=> Fumarate. Quinone + Succinate <=> Hydroquinone + Fumarate (R02164, EC 1.3.5.1). Catalysed by succinate dehydrogenase (ubiquinone) flavoprotein subunit: SDHA (104013410); succinate dehydrogenase (ubiquinone) iron-sulfur subunit: SDHB (104011186); succinate dehydrogenase (ubiquinone) cytochrome b560 subunit: SDHC (104012586); succinate dehydrogenase (ubiquinone) membrane anchor subunit: SDHD (104019065).
Step 6: Fumarate <=> (S)-Malate. (S)-Malate <=> Fumarate + H2O (R01082, EC 4.2.1.2). Catalysed by fumarate hydratase, class II: FH (104013423).
Step 7: (S)-Malate <=> Oxaloacetate. (S)-Malate + NAD+ <=> Oxaloacetate + NADH + H+ (R00342, EC 1.1.1.37). Catalysed by malate dehydrogenase: MDH1 (104014929); malate dehydrogenase: MDH2 (104016135).

[Reaction sequence 21]
Step 1: GTP <=> Formamidopyrimidine nucleoside triphosphate. GTP + H2O <=> Formamidopyrimidine nucleoside triphosphate (R00428, EC 3.5.4.16). Catalysed by GTP cyclohydrolase IA: GCH1 (104019474).
Step 2: Formamidopyrimidine nucleoside triphosphate <=> 2,5-Diaminopyrimidine nucleoside triphosphate. Formamidopyrimidine nucleoside triphosphate + H2O <=> 2,5-Diaminopyrimidine nucleoside triphosphate + Formate (R05046, EC 3.5.4.16). Catalysed by GTP cyclohydrolase IA: GCH1.
Step 3: 2,5-Diaminopyrimidine nucleoside triphosphate <=> 2,5-Diamino-6-(5'-triphosphoryl-3',4'-trihydroxy-2'-oxopentyl)-amino-4-oxopyrimidine (R05048, EC 3.5.4.16). Catalysed by GTP cyclohydrolase IA: GCH1.
Step 4: 2,5-Diamino-6-(5'-triphosphoryl-3',4'-trihydroxy-2'-oxopentyl)-amino-4-oxopyrimidine <=> 7,8-Dihydroneopterin 3'-triphosphate. 7,8-Dihydroneopterin 3'-triphosphate + H2O <=> 2,5-Diamino-6-(5'-triphosphoryl-3',4'-trihydroxy-2'-oxopentyl)-amino-4-oxopyrimidine (R04639, EC 3.5.4.16). Catalysed by GTP cyclohydrolase IA: GCH1.
Step 5: 7,8-Dihydroneopterin 3'-triphosphate <=> 6-Pyruvoyltetrahydropterin. 7,8-Dihydroneopterin 3'-triphosphate <=> 6-Pyruvoyltetrahydropterin + Triphosphate (R04286, EC 4.2.3.12). Catalysed by 6-pyruvoyltetrahydropterin/6-carboxytetrahydropterin synthase: PTS (104019043).
Step 6: 6-Pyruvoyltetrahydropterin <=> Tetrahydrobiopterin. Tetrahydrobiopterin + 2 NADP+ <=> 6-Pyruvoyltetrahydropterin + 2 NADPH + 2 H+ (R08208, EC 1.1.1.153). Catalysed by sepiapterin reductase: SPR (104019170).

[Reaction sequence 22]
Step 1: UDP <=> dUDP. Reaction R02018 (RRM1, RRM2, RRM2B), as in step 7 of reaction sequence 10.
Step 2: dUDP <=> dUTP. Reaction R02331 (NME3, NME7, 104020694, 104020695, AK9), as in step 8 of reaction sequence 10.
Step 3: dUTP <=> dUMP. dUTP + H2O <=> dUMP + Diphosphate (R02100, EC 3.6.1.23). Catalysed by dUTP diphosphatase: DUT (104017132).
Step 4: dUMP <=> dTMP. dUMP + 5,10-Methylenetetrahydrofolate <=> Dihydrofolate + dTMP (R02101, EC 2.1.1.45). Catalysed by thymidylate synthase: TYMS (104018145).
Step 5: dTMP <=> dTDP. ATP + dTMP <=> ADP + dTDP (R02094, EC 2.7.4.9). Catalysed by dTMP kinase: DTYMK (104010644).
Step 6: dTDP <=> dTTP. ATP + dTDP <=> ADP + dTTP (R02093, EC 2.7.4.6). Catalysed by nucleoside-diphosphate kinase: NME3, NME7, 104020694, 104020695; adenylate/nucleoside-diphosphate kinase: AK9.

[Reaction sequence 23]
Step 1: Pregnenolone <=> 17alpha-Hydroxypregnenolone. Reaction R03783 (CYP17A1), as in step 1 of reaction sequence 17.
Step 2: 17alpha-Hydroxypregnenolone <=> Dehydroepiandrosterone. Reaction R08517 (CYP17A1), as in step 2 of reaction sequence 17.
Step 3: Dehydroepiandrosterone <=> Androstenedione. Reaction R01837 (104008615), as in step 3 of reaction sequence 17.
Step 4: Androstenedione <=> Testosterone. Testosterone + NAD+ <=> Androstenedione + NADH + H+ (R01836, EC 1.1.1.239). Catalysed by 17beta-estradiol 17-dehydrogenase / 3alpha(17beta)-hydroxysteroid dehydrogenase (NAD+): HSD17B2 (104014591). Alternatively: Testosterone + NADP+ <=> Androstenedione + NADPH + H+ (R01838, EC 1.1.1.64). Catalysed by testosterone 17beta-dehydrogenase (NADP+): HSD17B3 (104018575).
Step 5: Testosterone <=> Dihydrotestosterone. Dihydrotestosterone + NADP+ <=> Testosterone + NADPH + H+ (R02497, EC 1.3.1.22). Catalysed by 3-oxo-5-alpha-steroid 4-dehydrogenase 1: SRD5A1 (104018889); 3-oxo-5-alpha-steroid 4-dehydrogenase 2: SRD5A2 (104012069); 3-oxo-5-alpha-steroid 4-dehydrogenase 3 / polyprenol reductase: SRD5A3 (104020822).

[Reaction sequence 24]
Step 1: Ammonia <=> Carbamoyl phosphate. 2 ATP + Ammonia + CO2 + H2O <=> 2 ADP + Orthophosphate + Carbamoyl phosphate (R00149, EC 6.3.4.16). Catalysed by carbamoyl-phosphate synthase (ammonia): CPS1 (104009921).
Step 2: Carbamoyl phosphate + L-Ornithine <=> L-Citrulline. Carbamoyl phosphate + L-Ornithine <=> Orthophosphate + L-Citrulline (R01398, EC 2.1.3.3). Catalysed by ornithine carbamoyltransferase: OTC (104020084).
Step 3: L-Citrulline + L-Aspartate <=> N-(L-Arginino)succinate. ATP + L-Citrulline + L-Aspartate <=> AMP + Diphosphate + N-(L-Arginino)succinate (R01954, EC 6.3.4.5). Catalysed by argininosuccinate synthase: ASS1 (104023167).
Step 4: N-(L-Arginino)succinate <=> L-Arginine + Fumarate. N-(L-Arginino)succinate <=> Fumarate + L-Arginine (R01086, EC 4.3.2.1). Catalysed by argininosuccinate lyase: ASL (104016074).
Step 5: L-Arginine <=> L-Ornithine + Urea. L-Arginine + H2O <=> L-Ornithine + Urea (R00551, EC 3.5.3.1). Catalysed by arginase: ARG2 (104020415).

[Reaction sequence 25]
Step 1: IMP <=> Xanthosine 5'-phosphate. IMP + NAD+ + H2O <=> Xanthosine 5'-phosphate + NADH + H+ (R01130, EC 1.1.1.205). Catalysed by IMP dehydrogenase: IMPDH2 (104016982).
Step 2: Xanthosine 5'-phosphate <=> GMP. ATP + Xanthosine 5'-phosphate + Ammonia <=> AMP + Diphosphate + GMP (R01230, EC 6.3.5.2). Catalysed by GMP synthase (glutamine-hydrolysing): GMPS (104011590). Alternatively: ATP + Xanthosine 5'-phosphate + L-Glutamine + H2O <=> AMP + Diphosphate + GMP + L-Glutamate (R01231, EC 6.3.5.2). Catalysed by GMP synthase (glutamine-hydrolysing): GMPS.
Step 3: GMP <=> GDP. ATP + GMP <=> ADP + GDP (R00332, EC 2.7.4.8). Catalysed by guanylate kinase: GUK1 (104021731).
Step 4: GDP <=> GTP. ATP + GDP <=> ADP + GTP (R00330, EC 2.7.4.6). Catalysed by nucleoside-diphosphate kinase: NME3, NME7, 104020694, 104020695; adenylate/nucleoside-diphosphate kinase: AK9.

[Reaction sequence 26]
Step 1: UMP <=> UDP. ATP + UMP <=> ADP + UDP (R00158, EC 2.7.4.14). Catalysed by UMP-CMP kinase: CMPK1 (104015529); UMP-CMP kinase 2, mitochondrial: CMPK2 (104009161).
Step 2: UDP <=> UTP. ATP + UDP <=> ADP + UTP (R00156, EC 2.7.4.6). Catalysed by nucleoside-diphosphate kinase: NME3, NME7, 104020694, 104020695; adenylate/nucleoside-diphosphate kinase: AK9.
Step 3: UTP <=> CTP. ATP + UTP + Ammonia <=> ADP + Orthophosphate + CTP (R00571, EC 6.3.4.2). Catalysed by CTP synthase: CTPS1 (104015628), CTPS2 (104022527). Alternatively: ATP + UTP + L-Glutamine + H2O <=> ADP + Orthophosphate + CTP + L-Glutamate (R00573, EC 6.3.4.2). Catalysed by CTP synthase: CTPS1, CTPS2.
Step 4: CTP <=> CDP. ATP + CDP <=> ADP + CTP (R00570, EC 2.7.4.6). Catalysed by nucleoside-diphosphate kinase: NME3, NME7, 104020694, 104020695; adenylate/nucleoside-diphosphate kinase: AK9.

[Reaction sequence 27]
Step 1: Tetrahydrofolate <=> 5,10-Methylenetetrahydrofolate. 5,10-Methylenetetrahydrofolate + Glycine + H2O <=> Tetrahydrofolate + L-Serine (R00945, EC 2.1.2.1). Catalysed by glycine hydroxymethyltransferase: SHMT1 (104015125), SHMT2 (104015927).
Step 2: 5,10-Methylenetetrahydrofolate <=> 5,10-Methenyltetrahydrofolate. 5,10-Methylenetetrahydrofolate + NADP+ <=> 5,10-Methenyltetrahydrofolate + NADPH (R01220, EC 1.5.1.5). Catalysed by methylenetetrahydrofolate dehydrogenase (NADP+) / methenyltetrahydrofolate cyclohydrolase / formyltetrahydrofolate synthetase: MTHFD1 (104010143). Alternatively: 5,10-Methylenetetrahydrofolate + NAD+ <=> 5,10-Methenyltetrahydrofolate + NADH (R01218, EC 1.5.1.15). Catalysed by methylenetetrahydrofolate dehydrogenase(NAD+) / 5,10-methenyltetrahydrofolate cyclohydrolase: MTHFD2L (104015875), MTHFD2 (104019251).
Step 3: 5,10-Methenyltetrahydrofolate <=> 10-Formyltetrahydrofolate. 5,10-Methenyltetrahydrofolate + H2O <=> 10-Formyltetrahydrofolate + H+ (R01655, EC 3.5.4.9). Catalysed by methylenetetrahydrofolate dehydrogenase (NADP+) / methenyltetrahydrofolate cyclohydrolase / formyltetrahydrofolate synthetase: MTHFD1; methylenetetrahydrofolate dehydrogenase(NAD+) / 5,10-methenyltetrahydrofolate cyclohydrolase: MTHFD2L, MTHFD2.
Step 4: 10-Formyltetrahydrofolate <=> Tetrahydrofolate. Tetrahydrofolate + Formate + ATP <=> ADP + Orthophosphate + 10-Formyltetrahydrofolate (R00943, EC 6.3.4.3). Catalysed by methylenetetrahydrofolate dehydrogenase (NADP+) / methenyltetrahydrofolate cyclohydrolase / formyltetrahydrofolate synthetase: MTHFD1; monofunctional C1-tetrahydrofolate synthase, mitochondrial: MTHFD1L (104013796).

[Reaction sequence 28]
Step 1: L-Tyrosine <=> 3,4-Dihydroxy-L-phenylalanine. L-Tyrosine + Oxygen <=> 3,4-Dihydroxy-L-phenylalanine + H2O (R00731, EC 1.14.18.1). Catalysed by tyrosinase: TYR (104017355). Alternatively: Tetrahydrobiopterin + L-Tyrosine + Oxygen <=> 3,4-Dihydroxy-L-phenylalanine + Dihydrobiopterin + H2O (R01815, EC 1.14.16.2). Catalysed by tyrosine 3-monooxygenase: TH (104010421), 104013376.
Step 2: 3,4-Dihydroxy-L-phenylalanine <=> Dopamine. 3,4-Dihydroxy-L-phenylalanine <=> Dopamine + CO2 (R02080, EC 4.1.1.28). Catalysed by aromatic-L-amino-acid/L-tryptophan decarboxylase: 104017967, DDC (104018896).
Step 3: Dopamine <=> L-Noradrenaline. Dopamine + 2 Ascorbate + Oxygen <=> L-Noradrenaline + 2 Monodehydroascorbate + H2O (R02535, EC 1.14.17.1). Catalysed by dopamine beta-monooxygenase: DBH (104023198).
Step 4: L-Noradrenaline <=> L-Adrenaline. S-Adenosyl-L-methionine + L-Noradrenaline <=> S-Adenosyl-L-homocysteine + L-Adrenaline (R02533, EC 2.1.1.28). Catalysed by phenylethanolamine N-methyltransferase: PNMT (104017695).

[Reaction sequence 29]
Step 1: Palmitoyl-CoA <=> 3-Dehydrosphinganine. Palmitoyl-CoA + L-Serine <=> 3-Dehydrosphinganine + CoA + CO2 (R01281, EC 2.3.1.50). Catalysed by serine palmitoyltransferase: SPTLC1 (104013403), SPTLC2 (104021010), SPTLC3 (104022440).
Step 2: 3-Dehydrosphinganine <=> Sphinganine. Sphinganine + NADP+ <=> 3-Dehydrosphinganine + NADPH + H+ (R02978, EC 1.1.1.102). Catalysed by 3-dehydrosphinganine reductase: KDSR (104021919).
Step 3: Sphinganine <=> Dihydroceramide. Acyl-CoA + Sphinganine <=> CoA + Dihydroceramide (R06517, EC 2.3.1.291, 2.3.1.297, 2.3.1.298, 2.3.1.299). Catalysed by sphingoid base N-stearoyltransferase: CERS1 (104013688); sphingoid base N-palmitoyltransferase: CERS6 (104010021), CERS5 (104011985); very-long-chain ceramide synthase: CERS2 (104014462), CERS4 (104022916); very-long-chain ceramide synthase / ultra-long-chain ceramide synthase: LINS1 (104017067).
Step 4: Dihydroceramide <=> N-Acylsphingosine. Dihydroceramide + 2 Ferrocytochrome b5 + Oxygen + 2 H+ <=> N-Acylsphingosine + 2 Ferricytochrome b5 + 2 H2O (R06519, EC 1.14.19.17). Catalysed by sphingolipid 4-desaturase/C4-monooxygenase: DEGS2 (104014818), DEGS1 (104019281).
Step 5: N-Acylsphingosine <=> Sphingosine. N-Acylsphingosine + H2O <=> Fatty acid + Sphingosine (R01494, EC 3.5.1.23). Catalysed by alkaline ceramidase: ACER2 (104017933), ACER1 (104018765); acid ceramidase: ASAH1 (104020838); neutral ceramidase: 104013570.

[Reaction sequence 30 (genes listed for only part of it)]
Step 1: Keratan sulfate <=> (Gal)2 (GlcNAc)2 (S)3. Reaction R07805. No gene is listed for this step.
Step 2: (Gal)2 (GlcNAc)2 (S)3 <=> (Gal)2 (GlcNAc)2 (S)2. G01945 + H2O <=> G01977 + Sulfate (R07806, EC 3.1.6.4). Catalysed by N-acetylgalactosamine-6-sulfatase: GALNS (104023569).
Step 3: (Gal)2 (GlcNAc)2 (S)2 <=> (Gal)1 (GlcNAc)2 (S)2. G01977 + H2O <=> G13073 + D-Galactose (R07807, EC 3.2.1.23). Catalysed by beta-galactosidase: GLB1 (104012153).
Step 4: (Gal)1 (GlcNAc)2 (S)2 <=> (Gal)1 (GlcNAc)2 (S)1. G13073 + H2O <=> G13074 + Sulfate (R07808, EC 3.1.6.14). Catalysed by N-acetylglucosamine-6-sulfatase: GNS.
Step 5: (Gal)1 (GlcNAc)2 (S)1 <=> (Gal)1 (GlcNAc)1 (S)1. G13074 + H2O <=> G01391 + N-Acetyl-D-glucosamine (R07809, EC 3.2.1.52). Catalysed by hexosaminidase: HEXB (104013387), HEXA (104016788).
- Alternative to steps 4-5: (Gal)1 (GlcNAc)2 (S)2 <=> (Gal)1 (GlcNAc)1 (S)1. G13073 + H2O <=> G01391 + N-Acetyl-D-glucosamine 6-sulfate (R07810, EC 3.2.1.52). Catalysed by hexosaminidase: HEXB, HEXA.

[Reaction sequence 31]
Step 1: GTP <=> (8S)-3',8-Cyclo-7,8-dihydroguanosine 5'-triphosphate. GTP + S-Adenosyl-L-methionine + Reduced acceptor <=> (8S)-3',8-Cyclo-7,8-dihydroguanosine 5'-triphosphate + 5'-Deoxyadenosine + L-Methionine + Acceptor (R09394, EC 4.1.99.22). Catalysed by GTP 3',8-cyclase / cyclic pyranopterin monophosphate synthase: MOCS1 (104021500).
Step 2: (8S)-3',8-Cyclo-7,8-dihydroguanosine 5'-triphosphate <=> Precursor Z. (8S)-3',8-Cyclo-7,8-dihydroguanosine 5'-triphosphate + H2O <=> Precursor Z + Diphosphate (R11372, EC 4.6.1.17). Catalysed by GTP 3',8-cyclase / cyclic pyranopterin monophosphate synthase: MOCS1.
Step 3: Precursor Z <=> Molybdopterin. Precursor Z + 2 Thiocarboxy-[sulfur-carrier protein] <=> Molybdopterin + 2 Sulfur-carrier protein (R09395, EC 2.8.1.12). Catalysed by molybdopterin synthase catalytic subunit: 104012502, 104018471.
Step 4: Molybdopterin <=> Adenylated molybdopterin. ATP + Molybdopterin <=> Diphosphate + Adenylated molybdopterin (R09726, EC 2.7.7.75). Catalysed by gephyrin: GPHN (104020411).
Step 5: Adenylated molybdopterin <=> Molybdoenzyme molybdenum cofactor. Adenylated molybdopterin + Molybdate <=> Molybdoenzyme molybdenum cofactor + AMP + H2O (R09735, EC 2.10.1.1). Catalysed by gephyrin: GPHN.

[Reaction sequence 32]
Step 1: GMP <=> Guanosine. GMP + H2O <=> Guanosine + Orthophosphate (R01227, EC 3.1.3.5). Catalysed by 5'-nucleotidase: 104010360, NT5C1B, NT5M, NT5C1A, NT5C, NT5C2; 5'-nucleotidase: NT5E.
Step 2: Guanosine <=> Guanine. Guanosine + Orthophosphate <=> Guanine + alpha-D-Ribose 1-phosphate (R02147, EC 2.4.2.1). Catalysed by purine-nucleoside phosphorylase: PNP; purine-nucleoside/S-methyl-5'-thioadenosine phosphorylase / adenosine deaminase: LACC1.
Step 3: Guanine <=> Xanthine. Guanine + H2O <=> Xanthine + Ammonia (R01676, EC 3.5.4.3). Catalysed by guanine deaminase: GDA (104020882).
Step 4: Xanthine <=> Urate. Reaction R02103 (XDH), as in step 7 of reaction sequence 9. Alternatively: Reaction R02107 (XDH), as in step 7 of reaction sequence 9.

[Reaction sequence 33 (genes listed for only part of it)]
Step 1: UDP-N-acetyl-alpha-D-glucosamine <=> N-Acetyl-D-mannosamine. UDP-N-acetyl-alpha-D-glucosamine + H2O <=> N-Acetyl-D-mannosamine + UDP (R00414, EC 3.2.1.183). Catalysed by bifunctional UDP-N-acetylglucosamine 2-epimerase / N-acetylmannosamine kinase: GNE (104014062).
Step 2: N-Acetyl-D-mannosamine <=> N-Acetyl-D-mannosamine 6-phosphate. ATP + N-Acetyl-D-mannosamine <=> ADP + N-Acetyl-D-mannosamine 6-phosphate (R02705, EC 2.7.1.60). Catalysed by bifunctional UDP-N-acetylglucosamine 2-epimerase / N-acetylmannosamine kinase: GNE.
Step 3: N-Acetyl-D-mannosamine 6-phosphate <=> N-Acetylneuraminate 9-phosphate. N-Acetylneuraminate 9-phosphate + Orthophosphate <=> N-Acetyl-D-mannosamine 6-phosphate + Phosphoenolpyruvate + H2O (R04435, EC 2.5.1.56, 2.5.1.57). Catalysed by sialic acid synthase: NANS (104014067).
Step 4: N-Acetylneuraminate 9-phosphate <=> N-Acetylneuraminate. N-Acetylneuraminate 9-phosphate + H2O <=> N-Acetylneuraminate + Orthophosphate (R01805, EC 3.1.3.29). Catalysed by N-acylneuraminate-9-phosphatase: NANP (104018709).
Step 5: N-Acetylneuraminate <=> CMP-N-acetylneuraminate. CTP + N-Acetylneuraminate <=> Diphosphate + CMP-N-acetylneuraminate (R01117, EC 2.7.7.43). Catalysed by N-acylneuraminate/3-deoxy-D-glycero-D-galacto-nononate cytidylyltransferase: CMAS (104012728).
Step 6: CMP-N-acetylneuraminate <=> CMP-N-glycoloylneuraminate. Reaction R01115. No gene is listed for this step.

[Reaction sequence 34]
Step 1: L-Tyrosine <=> 3-Iodo-L-tyrosine. Hydroiodic acid + 3-Iodo-L-tyrosine <=> Iodine + L-Tyrosine (R03539, EC 1.11.1.8). Catalysed by thyroid peroxidase: TPO (104013841).
Step 2: 3-Iodo-L-tyrosine <=> 3,5-Diiodo-L-tyrosine. Hydroiodic acid + 3,5-Diiodo-L-tyrosine <=> 3-Iodo-L-tyrosine + Iodine (R03973, EC 1.11.1.8). Catalysed by thyroid peroxidase: TPO.
Step 3: 3,5-Diiodo-L-tyrosine <=> Triiodothyronine. 3-Iodo-L-tyrosine + 3,5-Diiodo-L-tyrosine + Hydrogen peroxide <=> Triiodothyronine + Dehydroalanine + 2 H2O (R03953, EC 1.11.1.8). Catalysed by thyroid peroxidase: TPO.
Step 4: From the product of step 2: 3,5-Diiodo-L-tyrosine <=> Thyroxine. 2 3,5-Diiodo-L-tyrosine + Hydrogen peroxide <=> Thyroxine + Dehydroalanine + 2 H2O (R03208, EC 1.11.1.8). Catalysed by thyroid peroxidase: TPO.

[Reaction sequence 35]
Step 1: L-Methionine <=> S-Adenosyl-L-methionine. Orthophosphate + Diphosphate + S-Adenosyl-L-methionine <=> ATP + L-Methionine + H2O (R00177, EC 2.5.1.6). Catalysed by S-adenosylmethionine synthetase: MAT1A (104015130), MAT2B (104016545), 104017560, MAT2A (104023368).
Step 2: S-Adenosyl-L-methionine <=> S-Adenosyl-L-homocysteine. S-Adenosyl-L-methionine + DNA cytosine <=> S-Adenosyl-L-homocysteine + 5-Methylcytosine in DNA (R04858, EC 2.1.1.37). Catalysed by DNA (cytosine-5)-methyltransferase 1: DNMT1 (104018403); DNA (cytosine-5)-methyltransferase 3: DNMT3A (104015768).
Step 3: S-Adenosyl-L-homocysteine <=> L-Homocysteine. S-Adenosyl-L-homocysteine + H2O <=> Adenosine + L-Homocysteine (R00192, EC 3.13.2.1). Catalysed by adenosylhomocysteinase: AHCYL2 (104010505), AHCYL1 (104018415), AHCY (104019916).
Step 4: L-Serine + L-Homocysteine <=> L-Cystathionine. L-Serine + L-Homocysteine <=> L-Cystathionine + H2O (R01290, EC 4.2.1.22). Catalysed by cystathionine beta-synthase: 104020846, 104020847.

[Reaction sequence 36]
Step 1: IMP <=> N6-(1,2-Dicarboxyethyl)-AMP. GTP + IMP + L-Aspartate <=> GDP + Orthophosphate + N6-(1,2-Dicarboxyethyl)-AMP (R01135, EC 6.3.4.4). Catalysed by adenylosuccinate synthase: ADSS2 (104011512), ADSS1 (104014533).
Step 2: N6-(1,2-Dicarboxyethyl)-AMP <=> AMP. N6-(1,2-Dicarboxyethyl)-AMP <=> Fumarate + AMP (R01083, EC 4.3.2.2). Catalysed by adenylosuccinate lyase: ADSL (104021629).
Step 3: AMP => ADP. ATP + AMP <=> 2 ADP (R00127, EC 2.7.4.3). Catalysed by adenylate kinase: AK4 (104009329), AK7 (104014830), AK5 (104015447), AK2 (104017754), AK1 (104023134), AK8 (104023278); adenylate kinase: AK6 (104022995); adenylate/nucleoside-diphosphate kinase: AK9. Alternatively: Nucleoside triphosphate + AMP <=> NDP + ADP (R00333, EC 2.7.4.10). Catalysed by nucleoside-triphosphate--adenylate kinase: AK3 (104011731).
Step 4: ADP <=> ATP. ATP + NDP <=> ADP + Nucleoside triphosphate (R00331, EC 2.7.4.6). Catalysed by nucleoside-diphosphate kinase: NME3, NME7, 104020694, 104020695; adenylate/nucleoside-diphosphate kinase: AK9.

[Reaction sequence 37]
Step 1: 1-Phosphatidyl-D-myo-inositol <=> 1-Phosphatidyl-1D-myo-inositol 4-phosphate. ATP + 1-Phosphatidyl-D-myo-inositol <=> ADP + 1-Phosphatidyl-1D-myo-inositol 4-phosphate (R03361, EC 2.7.1.67). Catalysed by phosphatidylinositol 4-kinase A: PI4KA (104009712); phosphatidylinositol 4-kinase type 2: PI4K2A (104013645), PI4K2B (104021061); phosphatidylinositol 4-kinase B: PI4KB (104014423).
Step 2: 1-Phosphatidyl-1D-myo-inositol 4-phosphate <=> 1-Phosphatidyl-D-myo-inositol 4,5-bisphosphate. ATP + 1-Phosphatidyl-1D-myo-inositol 4-phosphate <=> ADP + 1-Phosphatidyl-D-myo-inositol 4,5-bisphosphate (R03469, EC 2.7.1.68). Catalysed by 1-phosphatidylinositol-4-phosphate 5-kinase: PIP5K1B (104008676), PIP5K1A (104014454), PIP5K1C (104019631).
Step 3: 1-Phosphatidyl-D-myo-inositol 4,5-bisphosphate <=> D-myo-Inositol 1,4,5-trisphosphate. 1-Phosphatidyl-D-myo-inositol 4,5-bisphosphate + H2O <=> D-myo-Inositol 1,4,5-trisphosphate + 1,2-Diacyl-sn-glycerol (R03435, EC 3.1.4.11). Catalysed by phosphatidylinositol phospholipase C, gamma-1: PLCG1 (104009589), 104020599; phosphatidylinositol phospholipase C, delta: PLCD4 (104010071), PLCD3 (104018910), PLCD1 (104021751); phosphatidylinositol phospholipase C, beta: PLCB2 (104020525), PLCB4 (104022433), PLCB1 (104022482); phosphatidylinositol phospholipase C, gamma-2: PLCG2 (104014569); phosphatidylinositol phospholipase C, epsilon: PLCE1 (104013033); phosphatidylinositol phospholipase C, zeta: PLCZ1 (104017952); phosphatidylinositol phospholipase C, eta: PLCH2 (104009048), PLCH1 (104011587).
Step 4: D-myo-Inositol 1,4,5-trisphosphate <=> 1D-myo-Inositol 1,3,4,5-tetrakisphosphate. ATP + D-myo-Inositol 1,4,5-trisphosphate <=> ADP + 1D-myo-Inositol 1,3,4,5-tetrakisphosphate (R03433, EC 2.7.1.127). Catalysed by 1D-myo-inositol-triphosphate 3-kinase: ITPKB (104019288), ITPKA (104020355).

[Reaction sequence 38]
Step 1: L-Tryptophan <=> 5-Hydroxy-L-tryptophan. Tetrahydrobiopterin + L-Tryptophan + Oxygen <=> 5-Hydroxy-L-tryptophan + Dihydrobiopterin + H2O (R01814, EC 1.14.16.4). Catalysed by tryptophan 5-monooxygenase: TPH1 (104010591), TPH2 (104011038).
Step 2: 5-Hydroxy-L-tryptophan <=> Serotonin. 5-Hydroxy-L-tryptophan <=> Serotonin + CO2 (R02701, EC 4.1.1.28). Catalysed by aromatic-L-amino-acid/L-tryptophan decarboxylase: 104017967, DDC.
Step 3: Serotonin <=> N-Acetylserotonin. Acetyl-CoA + Serotonin <=> CoA + N-Acetylserotonin (R02911, EC 2.3.1.87). Catalysed by arylalkylamine N-acetyltransferase: AANAT (104022838).
Step 4: N-Acetylserotonin <=> Melatonin. S-Adenosyl-L-methionine + N-Acetylserotonin <=> S-Adenosyl-L-homocysteine + Melatonin (R03130, EC 2.1.1.4). Catalysed by acetylserotonin O-methyltransferase: ASMT (104009836).

[Reaction sequence 39 (genes listed for only part of it)]
Step 1: L-Histidine <=> Urocanate. L-Histidine <=> Urocanate + Ammonia (R01168, EC 4.3.1.3). Catalysed by histidine ammonia-lyase: HAL (104011655).
Step 2: Urocanate <=> 4-Imidazolone-5-propanoate. 4-Imidazolone-5-propanoate <=> Urocanate + H2O (R02914, EC 4.2.1.49). Catalysed by urocanate hydratase: UROC1 (104016965).
Step 3: 4-Imidazolone-5-propanoate <=> N-Formimino-L-glutamate. 4-Imidazolone-5-propanoate + H2O <=> N-Formimino-L-glutamate (R02288, EC 3.5.2.7). Catalysed by imidazolonepropionase: AMDHD1 (104011708).
Step 4: N-Formimino-L-glutamate <=> N-Formyl-L-glutamate. Reaction R02286. No gene is listed for this step.
Step 5: N-Formyl-L-glutamate <=> L-Glutamate. Reaction R00525. No gene is listed for this step.
- Alternative to steps 4-5: N-Formimino-L-glutamate <=> L-Glutamate. 5-Formiminotetrahydrofolate + L-Glutamate <=> Tetrahydrofolate + N-Formimino-L-glutamate (R02287, EC 2.1.2.5). Catalysed by glutamate formiminotransferase / formiminotetrahydrofolate cyclodeaminase: FTCD (104009131).

[Reaction sequence 40]
Step 1: Glycine + Lipoylprotein <=> [Protein]-S8-aminomethyldihydrolipoyllysine + CO2 (R03425, EC 1.4.4.2). Catalysed by glycine cleavage system P protein (glycine dehydrogenase): GLDC (104021371).
Step 2: [Protein]-S8-aminomethyldihydrolipoyllysine + Tetrahydrofolate <=> Dihydrolipoylprotein + 5,10-Methylenetetrahydrofolate + Ammonia (R04125, EC 2.1.2.10). Catalysed by glycine cleavage system T protein (aminomethyltransferase): AMT (104022935).
Step 3: Dihydrolipoylprotein <=> Lipoylprotein. Dihydrolipoylprotein + NAD+ <=> Lipoylprotein + NADH + H+ (R03815, EC 1.8.1.4). Catalysed by dihydrolipoyl dehydrogenase: DLD.
Step 4: From the substrate of step 2: Glycine + Tetrahydrofolate <=> Ammonia + 5,10-Methylenetetrahydrofolate. Glycine + Tetrahydrofolate + NAD+ <=> 5,10-Methylenetetrahydrofolate + Ammonia + CO2 + NADH + H+ (R01221, EC 1.4.1.27). Catalysed by glycine cleavage system P protein (glycine dehydrogenase): GLDC; dihydrolipoyl dehydrogenase: DLD; glycine cleavage system T protein (aminomethyltransferase): AMT; glycine cleavage system H protein: GCSH (104014702).

[Reaction sequence 41]
Step 1: D-Galactose <=> alpha-D-Galactose (R10619, EC 5.1.3.3). Catalysed by aldose 1-epimerase: GALM (104022127).
Step 2: alpha-D-Galactose <=> alpha-D-Galactose 1-phosphate. ATP + alpha-D-Galactose <=> ADP + alpha-D-Galactose 1-phosphate (R01092, EC 2.7.1.6). Catalysed by galactokinase: GALK1 (104022880).
Step 3: alpha-D-Galactose 1-phosphate + UDP-glucose <=> UDP-alpha-D-galactose + D-Glucose 1-phosphate. UDP-glucose + alpha-D-Galactose 1-phosphate <=> D-Glucose 1-phosphate + UDP-alpha-D-galactose (R00955, EC 2.7.7.12). Catalysed by UDPglucose--hexose-1-phosphate uridylyltransferase: 104012758, GALT (104017600).
Step 4: UDP-alpha-D-galactose <=> UDP-glucose. UDP-glucose <=> UDP-alpha-D-galactose (R00291, EC 5.1.3.2). Catalysed by UDP-glucose 4-epimerase: GALE (104017742).

[Reaction sequence 42]
Step 1: N-Acylsphingosine <=> Galactosylceramide. UDP-alpha-D-galactose + N-Acylsphingosine <=> UDP + Galactosylceramide (R01500, EC 2.4.1.47). Catalysed by ceramide galactosyltransferase: UGT8 (104019136), 104019447.
Step 2: Galactosylceramide <=> Sulfatide. 3'-Phosphoadenylyl sulfate + Galactosylceramide <=> Adenosine 3',5'-bisphosphate + Sulfatide (R04017, EC 2.8.2.11). Catalysed by galactosylceramide sulfotransferase: GAL3ST1 (104010563).
Step 3: New starting compound: 1-Alkyl-2-acylglycerol <=> Galactosyl-1-alkyl-2-acylglycerol. 1-Alkyl-2-acylglycerol + UDP-alpha-D-galactose <=> Galactosyl-1-alkyl-2-acylglycerol + UDP (R10804, EC 2.4.1.47). Catalysed by ceramide galactosyltransferase: UGT8, 104019447.
Step 4: Galactosyl-1-alkyl-2-acylglycerol <=> Seminolipid. 3'-Phosphoadenylyl sulfate + Galactosyl-1-alkyl-2-acylglycerol <=> Adenosine 3',5'-bisphosphate + Seminolipid (R10805, EC 2.8.2.11). Catalysed by galactosylceramide sulfotransferase: GAL3ST1.

[Reaction sequence 43 (genes listed for only part of it)]
Step 1: Dermatan sulfate <=> (GalNAc)2 (GlcA)1 (LIdoA)1 (S)3. Reaction R07820. No gene is listed for this step.
Step 2: (GalNAc)2 (GlcA)1 (LIdoA)1 (S)3 <=> (GalNAc)2 (GlcA)1 (LIdoA)1 (S)2. G13041 + H2O <=> G13042 + Sulfate (R07821, EC 3.1.6.13). Catalysed by iduronate 2-sulfatase: IDS.
Step 3: (GalNAc)2 (GlcA)1 (LIdoA)1 (S)2 <=> (GalNAc)2 (GlcA)1 (S)2. G13042 + H2O <=> G12336 + L-Iduronic acid (R07822, EC 3.2.1.76). Catalysed by L-iduronidase: IDUA.
Step 4: (GalNAc)2 (GlcA)1 (S)2 <=> (GalNAc)2 (GlcA)1 (S)1. G12336 + H2O <=> G13043 + Sulfate (R07823, EC 3.1.6.12). Catalysed by arylsulfatase B: ARSB (104017612).
Step 5: (GalNAc)2 (GlcA)1 (S)1 <=> DWA-2. G13043 + H2O <=> DWA-2 + N-Acetylgalactosamine (R07824, EC 3.2.1.35). Catalysed by hyaluronoglucosaminidase: HYAL3 (104008686), HYAL1 (104008712), HYAL2 (104008746), SPAM1 (104011818), 104011835.

[Reaction sequence 44]
Step 1: Acetyl-CoA <=> Malonyl-CoA. ATP + Acetyl-CoA + HCO3- <=> ADP + Orthophosphate + Malonyl-CoA (R00742, EC 6.4.1.2). Catalysed by acetyl-CoA carboxylase / biotin carboxylase 2: ACACB (104019168); acetyl-CoA carboxylase / biotin carboxylase 1: ACACA (104016389).
Step 2: Malonyl-CoA <=> Malonyl-[acyl-carrier protein]. Malonyl-CoA + Acyl-carrier protein <=> CoA + Malonyl-[acyl-carrier protein] (R01626, EC 2.3.1.39, 2.3.1.85). Catalysed by [acyl-carrier-protein] S-malonyltransferase: MCAT (104012722); fatty acid synthase, animal type: FASN.
Step 3: From the substrate of step 1: Acetyl-CoA <=> Acetyl-[acyl-carrier protein]. Acetyl-CoA + Acyl-carrier protein <=> CoA + Acetyl-[acyl-carrier protein] (R01624, EC 2.3.1.85). Catalysed by fatty acid synthase, animal type: FASN.
Step 4: Acetyl-[acyl-carrier protein] + Malonyl-[acyl-carrier protein] <=> Acetoacetyl-[acp]. Reaction R04355 (FASN, OXSM), as in step 1 of reaction sequence 1.

[Reaction sequence 45]
Step 1: sn-Glycerol 3-phosphate <=> 1-Acyl-sn-glycerol 3-phosphate. sn-Glycerol 3-phosphate + Acyl-CoA <=> 1-Acyl-sn-glycerol 3-phosphate + CoA (R00851, EC 2.3.1.15). Catalysed by glycerol-3-phosphate O-acyltransferase 1/2: GPAM (104022331), GPAT2 (104022622); glycerol-3-phosphate O-acyltransferase 3/4: 104014875, 104014885, GPAT4 (104016026).
Step 2: 1-Acyl-sn-glycerol 3-phosphate <=> Phosphatidate. Phosphatidate + CoA <=> 1-Acyl-sn-glycerol 3-phosphate + Acyl-CoA (R02241, EC 2.3.1.51). Catalysed by lysophosphatidate acyltransferase: 104012269, 104012464, AGPAT2 (104023295); lysocardiolipin and lysophospholipid acyltransferase: LCLAT1 (104019265); lysophospholipid acyltransferase 1/2: MBOAT2 (104013003), MBOAT1 (104021879); lysophosphatidic acid acyltransferase / lysophosphatidylinositol acyltransferase: AGPAT4 (104018075), AGPAT3 (104020854); lysophosphatidiate acyltransferase: AGPAT5 (104009379).
Step 3: Phosphatidate <=> 1,2-Diacyl-sn-glycerol. Phosphatidate + H2O <=> 1,2-Diacyl-sn-glycerol + Orthophosphate (R02239, EC 3.1.3.4). Catalysed by phospholipid phosphatase: PLPP3 (104009343), PLPP1 (104013735), PLPP2 (104016268); phosphatidate phosphatase LPIN: LPIN3 (104009591), LPIN1 (104013018), LPIN2 (104015763).
Step 4: 1,2-Diacyl-sn-glycerol <=> Triacylglycerol. Triacylglycerol + CoA <=> 1,2-Diacyl-sn-glycerol + Acyl-CoA (R02251, EC 2.3.1.20). Catalysed by diacylglycerol O-acyltransferase 2: 104012839, DGAT2 (104022725).

[Reaction sequence 46]
Step 1: D-Fructose 6-phosphate <=> D-Glucosamine 6-phosphate. L-Glutamine + D-Fructose 6-phosphate <=> L-Glutamate + D-Glucosamine 6-phosphate (R00768, EC 2.6.1.16). Catalysed by glutamine---fructose-6-phosphate transaminase (isomerizing): GFPT1 (104017590), GFPT2 (104018459).

The pathway described above: Metabolic pathways - Nipponia nippon (crested ibis)
KEGG pathway nni01100
